# Valine, leucine and isoleucine degradation - Salmonella enterica subsp. enterica serovar Enteritidis EC20090135
KEGG pathway sena00280
Organism: Salmonella enterica subsp. enterica serovar Enteritidis EC20090135 (Prokaryotes > Bacteria > Enterobacteria > Salmonella)
Projected from a reference pathway through KEGG orthologs, so not all of it need apply to this organism.
Class: Metabolism > Amino acid metabolism

[Reactions]
* L-Leucine <=> 4-Methyl-2-oxopentanoate. L-Leucine + 2-Oxoglutarate <=> 4-Methyl-2-oxopentanoate + L-Glutamate (R01090, EC 2.6.1.42). Catalysed by branched-chain amino acid aminotransferase: AU38_19145.
* Enzyme N6-(dihydrolipoyl)lysine => Enzyme N6-(lipoyl)lysine. Enzyme N6-(dihydrolipoyl)lysine + NAD+ <=> Enzyme N6-(lipoyl)lysine + NADH + H+ (R07618, EC 1.8.1.4). Catalysed by dihydrolipoyl dehydrogenase: AU38_00780.
* 3-Methylbutanoyl-CoA => 3-Methylcrotonyl-CoA. 3-Methylbutanoyl-CoA + FAD <=> 3-Methylcrotonyl-CoA + FADH2 (R04095, EC 1.3.8.7). Catalysed by acyl-CoA dehydrogenase: AU38_04170.
* (S)-2-Methylbutanoyl-CoA => 2-Methylbut-2-enoyl-CoA. (S)-2-Methylbutanoyl-CoA + Acceptor <=> 2-Methylbut-2-enoyl-CoA + Reduced acceptor (R03172, EC 1.3.8.7). Catalysed by acyl-CoA dehydrogenase: AU38_04170.
* 2-Methylbut-2-enoyl-CoA => (2S,3S)-3-Hydroxy-2-methylbutanoyl-CoA. (2S,3S)-3-Hydroxy-2-methylbutanoyl-CoA <=> 2-Methylbut-2-enoyl-CoA + H2O (R04204, EC 4.2.1.17). Catalysed by 3-hydroxyacyl-CoA dehydrogenase / enoyl-CoA hydratase / 3-hydroxybutyryl-CoA epimerase: fadJ (AU38_11990); 3-hydroxyacyl-CoA dehydrogenase / enoyl-CoA hydratase / 3-hydroxybutyryl-CoA epimerase / enoyl-CoA isomerase: fadB (AU38_19525).
* (2S,3S)-3-Hydroxy-2-methylbutanoyl-CoA <=> 2-Methylacetoacetyl-CoA. (2S,3S)-3-Hydroxy-2-methylbutanoyl-CoA + NAD+ <=> 2-Methylacetoacetyl-CoA + NADH + H+ (R04203, EC 1.1.1.35). Catalysed by 3-hydroxyacyl-CoA dehydrogenase / enoyl-CoA hydratase / 3-hydroxybutyryl-CoA epimerase: fadJ; 3-hydroxyacyl-CoA dehydrogenase / enoyl-CoA hydratase / 3-hydroxybutyryl-CoA epimerase / enoyl-CoA isomerase: fadB.
* 2-Methylacetoacetyl-CoA => Propanoyl-CoA + Acetyl-CoA. Propanoyl-CoA + Acetyl-CoA <=> CoA + 2-Methylacetoacetyl-CoA (R00927, EC 2.3.1.16). Catalysed by acetyl-CoA acyltransferase: fadI (AU38_11995), fadA (AU38_19520).
* Acetyl-CoA <=> Acetoacetyl-CoA. 2 Acetyl-CoA <=> CoA + Acetoacetyl-CoA (R00238, EC 2.3.1.16, 2.3.1.9). Catalysed by acetyl-CoA C-acetyltransferase: AU38_14540; acetyl-CoA acyltransferase: fadI, fadA.
* 2-Methylpropanoyl-CoA => 2-Methylprop-2-enoyl-CoA. 2-Methylpropanoyl-CoA + Acceptor <=> 2-Methylprop-2-enoyl-CoA + Reduced acceptor (R02661, EC 1.3.8.7). Catalysed by acyl-CoA dehydrogenase: AU38_04170.
* 2-Methylprop-2-enoyl-CoA => (S)-3-Hydroxyisobutyryl-CoA. 2-Methylprop-2-enoyl-CoA + H2O <=> (S)-3-Hydroxyisobutyryl-CoA (R04224, EC 4.2.1.17). Catalysed by 3-hydroxyacyl-CoA dehydrogenase / enoyl-CoA hydratase / 3-hydroxybutyryl-CoA epimerase: fadJ; 3-hydroxyacyl-CoA dehydrogenase / enoyl-CoA hydratase / 3-hydroxybutyryl-CoA epimerase / enoyl-CoA isomerase: fadB.
* 3-Methylcrotonyl-CoA <=> 3-Hydroxyisovaleryl-CoA. 3-Hydroxyisovaleryl-CoA <=> 3-Methylcrotonyl-CoA + H2O (R04137, EC 4.2.1.17). Catalysed by 3-hydroxyacyl-CoA dehydrogenase / enoyl-CoA hydratase / 3-hydroxybutyryl-CoA epimerase: fadJ; 3-hydroxyacyl-CoA dehydrogenase / enoyl-CoA hydratase / 3-hydroxybutyryl-CoA epimerase / enoyl-CoA isomerase: fadB.
* L-Valine <=> 3-Methyl-2-oxobutanoic acid. L-Valine + 2-Oxoglutarate <=> 3-Methyl-2-oxobutanoic acid + L-Glutamate (R01214, EC 2.6.1.42). Catalysed by branched-chain amino acid aminotransferase: AU38_19145.
* L-Isoleucine <=> (S)-3-Methyl-2-oxopentanoic acid. L-Isoleucine + 2-Oxoglutarate <=> (S)-3-Methyl-2-oxopentanoic acid + L-Glutamate (R02199, EC 2.6.1.42). Catalysed by branched-chain amino acid aminotransferase: AU38_19145.
* L-3-Aminoisobutanoate <=> (S)-Methylmalonate semialdehyde. L-3-Aminoisobutanoate + 2-Oxoglutarate <=> (S)-Methylmalonate semialdehyde + L-Glutamate (R04188, EC 2.6.1.22). Catalysed by 4-aminobutyrate aminotransferase / (S)-3-amino-2-methylpropionate transaminase / 5-aminovalerate transaminase: AU38_13375.
